# Lipopolysaccharide biosynthesis - Brucella sp. 09RB8471
KEGG pathway brj00540
Organism: Brucella sp. 09RB8471 (Prokaryotes > Bacteria > Alphaproteobacteria > Brucella)
Genes are placed on KEGG's reference pathway by orthology. The organism may not use every step.
Class: Metabolism > Glycan biosynthesis and metabolism

## KDO2-lipid A biosynthesis, Raetz pathway, LpxL-LpxM type (module M00060, partly present)
1) UDP-N-acetyl-alpha-D-glucosamine => UDP-3-O-(3-hydroxytetradecanoyl)-N-acetylglucosamine. (3R)-3-Hydroxytetradecanoyl-[acyl-carrier protein] + UDP-N-acetyl-alpha-D-glucosamine <=> Acyl-carrier protein + UDP-3-O-(3-hydroxytetradecanoyl)-N-acetylglucosamine (R04567, EC 2.3.1.129). Catalysed by UDP-N-acetylglucosamine acyltransferase: BKD03_16350.
2) UDP-3-O-(3-hydroxytetradecanoyl)-N-acetylglucosamine => UDP-3-O-(3-hydroxytetradecanoyl)-D-glucosamine. UDP-3-O-(3-hydroxytetradecanoyl)-N-acetylglucosamine + H2O <=> UDP-3-O-(3-hydroxytetradecanoyl)-D-glucosamine + Acetate (R04587, EC 3.5.1.108). Catalysed by UDP-3-O-[3-hydroxymyristoyl] N-acetylglucosamine deacetylase: BKD03_14805.
3) UDP-3-O-(3-hydroxytetradecanoyl)-D-glucosamine => UDP-2,3-bis(3-hydroxytetradecanoyl)glucosamine. Reaction R04550. No gene is listed for this step.
4) UDP-2,3-bis(3-hydroxytetradecanoyl)glucosamine => Lipid X. UDP-2,3-bis(3-hydroxytetradecanoyl)glucosamine + H2O <=> UMP + Lipid X (R04549, EC 3.6.1.54). Catalysed by UDP-2,3-diacylglucosamine hydrolase: BKD03_16355.
5) UDP-2,3-bis(3-hydroxytetradecanoyl)glucosamine + Lipid X => Lipid A disaccharide. UDP-2,3-bis(3-hydroxytetradecanoyl)glucosamine + Lipid X <=> UDP + Lipid A disaccharide (R04606, EC 2.4.1.182). Catalysed by lipid-A-disaccharide synthase: BKD03_16360.
6) Lipid A disaccharide => 2,3,2'3'-Tetrakis(3-hydroxytetradecanoyl)-D-glucosaminyl-1,6-beta-D-glucosamine 1,4'-bisphosphate. ATP + Lipid A disaccharide <=> ADP + 2,3,2'3'-Tetrakis(3-hydroxytetradecanoyl)-D-glucosaminyl-1,6-beta-D-glucosamine 1,4'-bisphosphate (R04657, EC 2.7.1.130). Catalysed by tetraacyldisaccharide 4'-kinase: BKD03_05330.
7) 2,3,2'3'-Tetrakis(3-hydroxytetradecanoyl)-D-glucosaminyl-1,6-beta-D-glucosamine 1,4'-bisphosphate => 3-Deoxy-D-manno-octulosonyl-lipid IV(A). 2,3,2'3'-Tetrakis(3-hydroxytetradecanoyl)-D-glucosaminyl-1,6-beta-D-glucosamine 1,4'-bisphosphate + CMP-3-deoxy-D-manno-octulosonate <=> 3-Deoxy-D-manno-octulosonyl-lipid IV(A) + CMP (R04658, EC 2.4.99.12). Catalysed by 3-deoxy-D-manno-octulosonic-acid transferase: BKD03_05335.
8) 3-Deoxy-D-manno-octulosonyl-lipid IV(A) => KDO2-lipid IVA. 3-Deoxy-D-manno-octulosonyl-lipid IV(A) + CMP-3-deoxy-D-manno-octulosonate <=> KDO2-lipid IVA + CMP (R05074, EC 2.4.99.13). Catalysed by 3-deoxy-D-manno-octulosonic-acid transferase: BKD03_05335.
9) KDO2-lipid IVA => Lauroyl-KDO2-lipid IV(A). Dodecanoyl-[acyl-carrier protein] + KDO2-lipid IVA <=> Lauroyl-KDO2-lipid IV(A) + Acyl-carrier protein (R05146, EC 2.3.1.241). Catalysed by Kdo2-lipid IVA lauroyltransferase/acyltransferase: BKD03_06700.
10) Lauroyl-KDO2-lipid IV(A) => KDO2-lipid A. Reaction R05075. No gene is listed for this step.

## Further reactions
- 1-Dephospho-KDO2-lipid A => 1-PEtN-KDO2-lipid A. Phosphatidylethanolamine + 1-Dephospho-KDO2-lipid A <=> Diacylglycerol + 1-PEtN-KDO2-lipid A (R12202, EC 2.7.8.43). Catalysed by lipid A ethanolaminephosphotransferase: BKD03_12105.
- KDO2-lipid A => KDO2-lipid A 1-(2-aminoethyl diphosphate). Phosphatidylethanolamine + KDO2-lipid A <=> Diacylglycerol + KDO2-lipid A 1-(2-aminoethyl diphosphate) (R11555, EC 2.7.8.43). Catalysed by lipid A ethanolaminephosphotransferase: BKD03_12105.
- KDO2-lipid A 1-(2-aminoethyl diphosphate) => KDO2-lipid A 1,4'-bis(2-aminoethyl diphosphate). Phosphatidylethanolamine + KDO2-lipid A 1-(2-aminoethyl diphosphate) <=> Diacylglycerol + KDO2-lipid A 1,4'-bis(2-aminoethyl diphosphate) (R11557, EC 2.7.8.43). Catalysed by lipid A ethanolaminephosphotransferase: BKD03_12105.
- Octadecanoyl-[acyl-carrier protein] + H. pylori KDO2-lipid IVA <=> Stearoyl-KDO2-lipid IVA + Acyl-carrier protein (R12193, EC 2.3.1.-). Catalysed by Kdo2-lipid IVA lauroyltransferase/acyltransferase: BKD03_06700.
- 3-Deoxy-D-manno-octulosonyl-lipid IV(A) + CMP-3-deoxy-D-manno-octulosonate <=> Di[3-deoxy-D-manno-octulosonyl]-lipid IV(A) + CMP (R06285, EC 2.4.99.13). Catalysed by 3-deoxy-D-manno-octulosonic-acid transferase: BKD03_05335.
